Carbon fixation in photosynthetic organisms in Lactiplantibacillus plantarum WCFS1
Subsystem of LPL_RA6 (Devlin-Moyer/macaw), a genome-scale metabolic model of Lactiplantibacillus plantarum WCFS1. It holds 3 reactions and 6 genes.

reaction | equation | compartment | EC | gene rule | PMID
D-fructose-6-phosphate D-erythrose-4-phosphate-lyase (adding phosphate; acetyl-phosphate-forming) | Orthophosphate + D-Fructose 6-phosphate ⇌ H2O + Acetyl phosphate + D-Erythrose 4-phosphate | system | 4.1.2.22 | lp_2659 or lp_3551 | -
D-Fructose 6-phosphate:D-glyceraldehyde-3-phosphate glycolaldehyde transferase | D-Fructose 6-phosphate + D-Glyceraldehyde 3-phosphate ⇌ D-Xylulose 5-phosphate + D-Erythrose 4-phosphate | system | 2.2.1.1 | lp_3538 or lp_1083 or lp_3135 | -
sedoheptulose 1,7-bisphosphate D-glyceraldehyde-3-phosphate-lyase | Sedoheptulose 1,7-bisphosphate ⇌ Glycerone phosphate + D-Erythrose 4-phosphate | system | 4.1.2.13 | lp_0330 | -

Genes: lp_2659, lp_3551, lp_3538, lp_1083, lp_3135, lp_0330